Tyrosine metabolism in Cutibacterium acnes ATCC 11828
Subsystem of AGORA2 Cutibacterium acnes ATCC 11828, a genome-scale metabolic model of Cutibacterium acnes ATCC 11828, version 2.01. It holds 10 reactions and 17 genes.

- 3,4-Dihydroxymandelaldehyde + H+ + NADH <=> 3,4-Dihydroxyphenylethyleneglycol + NAD+ in the cytosol. 3, 4-Dihydroxyphenylethyleneglycol:NAD+ Oxidoreductase (EC 1.1.1.1), encoded by WP_002521768.1 or WP_032499880.1 or TIIST44_RS04730 or TIIST44_RS09140. Rhea 31150; KEGG R04880; MetaNetX MNXR94833.
- 2-Hydroxyhepta-2-4-dienedioate <=> 2-Oxohept-3-ene-1,7-dioate in the cytosol. 2-hydroxyhepta-2,4-diene-1,7-dioate isomerase (EC 4.1.1.68), encoded by WP_014604400.1. MetaNetX MNXR85184.
- L-Arogenate + NAD+ <=> CO2 + NADH + L-tyrosine in the cytosol. Arogenate dehydrogenase (NAD+) (EC 1.3.1.43), encoded by 1091045.3.1762_22.peg. MetaNetX MNXR7251.
- L-Arogenate + NADP+ <=> CO2 + NADPH + L-tyrosine in the cytosol. Arogenate dehydrogenase (NADP+) (EC 1.3.1.78), encoded by TIIST44_RS08465. MetaNetX MNXR8606.
- 2-Oxoglutarate + L-tyrosine <=> 3-(4-hydroxyphenyl)pyruvate + L-glutamate in the cytosol. Tyrosine Transaminase (EC 2.6.1.1, 2.6.1.5, 2.6.1.57, 2.6.1.9), encoded by 1091045.3.1820_20.peg or 1091045.3.984_17.peg or 1091045.3.985_17.peg. KEGG R00734; MetaNetX MNXR105000.
- 3-(4-hydroxyphenyl)pyruvate + O2 => CO2 + homogentisate in the cytosol. 4-Hydroxyphenylpyruvate:Oxygen Oxidoreductase (EC 1.13.11.27), encoded by TIIST44_RS06510 or TIIST44_RS06510. Rhea 16192; KEGG R02521; MetaNetX MNXR94843.
- Maleylpyruvate <=> 3-Fumarylpyruvate in the cytosol. 3-Maleylpyruvate cis-trans-isomerase, encoded by WP_002521451.1.
- NADP+ + Prephenate => 3-(4-hydroxyphenyl)pyruvate + CO2 + NADPH in the cytosol. PrephenateNADP+ oxidoreductase(decarboxylating) (EC 1.3.1.13), encoded by WP_002513503.1. MetaNetX MNXR4403.
- ATP + H+ + Protein tyrosine <=> Protein Tyrosine Phosphate + ADP in the cytosol. ATP:[protein]-L-tyrosine O-phosphotransferase (receptor-type), encoded by WP_002513632.1 or WP_002521187.1 or WP_002513798.1.
- S-Adenosyl-L-methionine + Tyramine => N-methyltyraminium + S-Adenosyl-L-homocysteine + H+ in the cytosol. Catechol O-Methyltransferase (EC 2.1.1.6), encoded by TIIST44_RS06820. MetaNetX MNXR7608.

Genes: WP_002521768.1, WP_032499880.1, TIIST44_RS04730, TIIST44_RS09140, TIIST44_RS06510, WP_014604400.1, 1091045.3.1762_22.peg, TIIST44_RS08465, WP_002521451.1, WP_002513503.1, WP_002513632.1, WP_002521187.1, WP_002513798.1, TIIST44_RS06820, 1091045.3.1820_20.peg, 1091045.3.984_17.peg, 1091045.3.985_17.peg